Purine and Pyrimidine Biosynthesis in an organism or community that the file does not name
Subsystem of CL_bin_20_pep (JianfengLiu1/Biohydrogen_GEMs_iMeta), a genome-scale metabolic model of an organism or community that the file does not name. It holds 20 reactions and 20 genes.
The model file names no subsystems; reactions are grouped by the subsystem or pathway that their identifiers have in BiGG, VMH, KEGG or MetaCyc, so a group may be only a fragment of its pathway.

1. Phosphoribosylaminoimidazole carboxylase (mutase rxn), EC 5.4.99.18
   5-amino-1-(5-phospho-D-ribosyl)imidazole-4-carboxylate <-> 5-phosphoribosyl-5-carboxyaminoimidazole  (cytosol)
   Genes: CL_bin_20_GM000377 or CL_bin_20_GM000488
   Rhea 13193, 13194; KEGG R07405; MetaNetX MNXR95645

2. Aspartate carbamoyltransferase, EC 2.1.3.2
   L-Aspartate + Carbamoyl phosphate -> N-Carbamoyl-L-aspartate + H+ + Phosphate  (cytosol)
   Genes: CL_bin_20_GM001890 or CL_bin_20_GM001891
   Rhea 20013, 20014; KEGG R01397; MetaNetX MNXR96080

3. Dihydroorotic acid (menaquinone-8)
   (S)-Dihydroorotate + Menaquinone 8 -> Menaquinol 8 + Orotate  (cytosol)
   Genes: CL_bin_20_GM001787
   Rhea 29199, 29200; MetaNetX MNXR97421

4. Orotate phosphoribosyltransferase, EC 2.4.2.10
   Orotidine 5'-phosphate + Diphosphate <-> Orotate + 5-Phospho-alpha-D-ribose 1-diphosphate  (cytosol)
   Genes: CL_bin_20_GM000718 or CL_bin_20_GM001268
   Rhea 10380, 10381; KEGG R01870; MetaNetX MNXR102231

5. Glutamine phosphoribosyldiphosphate amidotransferase, EC 2.4.2.14
   L-Glutamine + H2O + 5-Phospho-alpha-D-ribose 1-diphosphate -> L-Glutamate + Diphosphate + 5-Phospho-beta-D-ribosylamine  (cytosol)
   Genes: CL_bin_20_GM000566
   Rhea 14905, 14906; KEGG R01072; MetaNetX MNXR100287

6. Phosphoribosylglycinamide formyltransferase, EC 2.1.2.2
   10-Formyltetrahydrofolate + N1-(5-Phospho-D-ribosyl)glycinamide <-> N2-Formyl-N1-(5-phospho-D-ribosyl)glycinamide + H+ + 5,6,7,8-Tetrahydrofolate  (cytosol)
   Genes: CL_bin_20_GM001649
   Rhea 15053, 15054; KEGG R04325; MetaNetX MNXR99623

7. Phosphoribosylformylglycinamidine synthase, EC 6.3.5.3
   ATP + N2-Formyl-N1-(5-phospho-D-ribosyl)glycinamide + L-Glutamine + H2O -> ADP + 2-(Formamido)-N1-(5-phospho-D-ribosyl)acetamidine + L-Glutamate + 2 H+ + Phosphate  (cytosol)
   Genes: CL_bin_20_GM001590
   Rhea 17129, 17130; MetaNetX MNXR138721

8. Phosphoribosylaminoimidazole synthase, EC 6.3.3.1
   ATP + 2-(Formamido)-N1-(5-phospho-D-ribosyl)acetamidine -> ADP + 5-amino-1-(5-phospho-D-ribosyl)imidazole + H+ + Phosphate  (cytosol)
   Genes: CL_bin_20_GM000686
   Rhea 23032, 23033; MetaNetX MNXR138720

9. Phosphoribosylaminoimidazole carboxylase, EC 6.3.4.18
   5-amino-1-(5-phospho-D-ribosyl)imidazole + ATP + Bicarbonate -> 5-phosphoribosyl-5-carboxyaminoimidazole + ADP + H+ + Phosphate  (cytosol)
   Genes: CL_bin_20_GM000377 or CL_bin_20_GM000488
   Rhea 19317, 19318; MetaNetX MNXR95644

10. Phosphoribosylaminoimidazolecarboxamide formyltransferase, EC 2.1.2.3
   10-Formyltetrahydrofolate + 5-Amino-1-(5-Phospho-D-ribosyl)imidazole-4-carboxamide <-> 5-Formamido-1-(5-phospho-D-ribosyl)imidazole-4-carboxamide + 5,6,7,8-Tetrahydrofolate  (cytosol)
   Genes: CL_bin_20_GM000639
   Rhea 22192, 22193; KEGG R04560; MetaNetX MNXR95639

11. IMP cyclohydrolase, EC 2.1.2.3, 3.5.4.10
   H2O + IMP <-> 5-Formamido-1-(5-phospho-D-ribosyl)imidazole-4-carboxamide  (cytosol)
   Genes: CL_bin_20_GM000639
   Rhea 18445, 18446; KEGG R01127; MetaNetX MNXR100783

12. Orotidine-5'-phosphate decarboxylase, EC 4.1.1.23
   H+ + Orotidine 5'-phosphate -> CO2 + UMP  (cytosol)
   Genes: CL_bin_20_GM001681
   Rhea 11596, 11597; KEGG R00965; MetaNetX MNXR102190

13. Phosphoribosylaminoimidazolesuccinocarboxamide synthase, EC 6.3.2.6
   5-amino-1-(5-phospho-D-ribosyl)imidazole-4-carboxylate + L-Aspartate + ATP -> (S)-2-[5-Amino-1-(5-phospho-D-ribosyl)imidazole-4-carboxamido]succinate + ADP + H+ + Phosphate  (cytosol)
   Genes: CL_bin_20_GM000633
   Rhea 22628, 22629; KEGG R04591; MetaNetX MNXR108987

14. Adenylosuccinate lyase, EC 4.3.2.2
   (S)-2-[5-Amino-1-(5-phospho-D-ribosyl)imidazole-4-carboxamido]succinate <-> 5-Amino-1-(5-Phospho-D-ribosyl)imidazole-4-carboxamide + Fumarate  (cytosol)
   Rhea 23920, 23921; KEGG R04559; MetaNetX MNXR108966

15. YUMP synthetase
   Alpha-D-Ribose 5-phosphate + Uracil <-> H2O + Pseudouridine 5 phosphate  (cytosol)
   Genes: CL_bin_20_GM000849
   MetaNetX MNXR103310

16. Guanylate kinase  GMPdATP, EC 2.7.4.8
   DATP + GMP <-> DADP + GDP  (cytosol)
   MetaNetX MNXR100145

17. GMP reductase, EC 1.7.1.7
   GMP + 2 H+ + NADPH -> IMP + NADP+ + Ammonium  (cytosol)
   Rhea 17185, 17186; KEGG R01134; MetaNetX MNXR100382

18. IMP dehydrogenase, EC 1.1.1.205
   H2O + IMP + NAD+ -> H+ + NADH + Xanthosine 5'-phosphate  (cytosol)
   Genes: CL_bin_20_GM000646 or CL_bin_20_GM001551
   Rhea 11708, 11709; KEGG R01130; MetaNetX MNXR100830

19. GMP synthase, EC 6.3.5.2
   ATP + Ammonium + Xanthosine 5'-phosphate -> AMP + GMP + 2 H+ + Diphosphate  (cytosol)
   Genes: CL_bin_20_GM000791 or CL_bin_20_GM001628 or CL_bin_20_GM001895
   Rhea 18301, 18302; KEGG R01230; MetaNetX MNXR100383

20. GMP synthase, EC 6.3.5.2
   ATP + L-Glutamine + H2O + Xanthosine 5'-phosphate -> AMP + L-Glutamate + GMP + 2 H+ + Diphosphate  (cytosol)
   Genes: CL_bin_20_GM000791 or CL_bin_20_GM001628 or CL_bin_20_GM001895
   Rhea 11680, 11681; KEGG R01231; MetaNetX MNXR100384